Saccharomyces cerevisiae-O-971.6734299392424 (SandraCastilloPriego/CarveFungi): Galactose metabolism
Organism: Saccharomyces cerevisiae
7 reactions and 6 genes.
The model file names no subsystems; reactions are grouped by the subsystem or pathway that their identifiers have in BiGG, VMH, KEGG or MetaCyc, so a group may be only a fragment of its pathway.

1. UTP:D-tagatose 6-phosphate 1-phosphotransferase (2.7.1.11)
   D-tagatofuranose 6-bisphosphate + UTP(4-) -> H+ + D-tagatofuranose 1,6-bisphosphate + UDP(3-)  (cytosol)
   Genes: NP_011756.1 or NP_013932.1

2. ITP:D-tagatose 6-phosphate 1-phosphotransferase (2.7.1.11)
   ITP(4-) + D-tagatofuranose 6-bisphosphate -> H+ + IDP(3-) + D-tagatofuranose 1,6-bisphosphate  (cytosol)
   Genes: NP_011756.1 or NP_013932.1

3. CTP:D-tagatose 6-phosphate 1-phosphotransferase (2.7.1.11)
   CTP(4-) + D-tagatofuranose 6-bisphosphate -> CDP(3-) + H+ + D-tagatofuranose 1,6-bisphosphate  (cytosol)
   Genes: NP_011756.1 or NP_013932.1

4. phosphofructokinase (2.7.1.11|2.7.1.56|2.7.1.144)
   ATP(4-) + D-tagatofuranose 6-bisphosphate -> ADP(3-) + H+ + D-tagatofuranose 1,6-bisphosphate  (cytosol)
   Genes: NP_011756.1 or NP_013932.1

5. ATP:D-galactose 1-phosphotransferase (2.7.1.6)
   ATP(4-) + D-galactopyranose -> ADP(3-) + alpha-D-galactose 1-phosphate(2-) + H+  (cytosol)
   Genes: NP_009576.1 or NP_010292.1

6. UDP-glucose:D-galactose-1-phosphate uridylyltransferase (2.7.7.12)
   alpha-D-galactose 1-phosphate(2-) + UDP-D-glucose(2-) <-> alpha-D-glucose 1-phosphate(2-) + UDP-alpha-D-galactose(2-)  (cytosol)
   Genes: NP_009574.1

7. UDP-glucose 4-epimerase UDP-D-glucose 4-epimerase (5.1.3.2), EC 5.1.3.3
   UDP-alpha-D-galactose(2-) <-> UDP-D-glucose(2-)  (cytosol)
   Genes: NP_009575.1

Genes: NP_011756.1, NP_013932.1, NP_009576.1, NP_010292.1, NP_009574.1, NP_009575.1